One subsystem of Path2Models BMID000000141957, a genome-scale metabolic model of Simkania negevensis (strain ATCC VR-1471 / Z): 2 reactions and 2 genes.
The model assigns no subsystems; reactions are grouped by the KEGG pathway of their KEGG reaction, so a group may be only a fragment of its pathway. Arrows are two-way because the pipeline did not curate directions.

reaction | equation | compartment | EC | gene rule | PMID
L-tyrosine:2-oxoglutarate aminotransferase | 2-oxoglutarate + L-tyrosine zwitterion <=> 3-(4-hydroxyphenyl)pyruvate + L-glutamate | intracellular | 2.6.1.1, 2.6.1.5, 2.6.1.57, 2.6.1.9 | SNE_A00840 or MetaCyc_GHY3_86_MONOMER | -
L-Tyrosine:oxygen oxidoreductase (deaminating) | H(+) + H2O + dioxygen + L-tyrosine zwitterion <=> H(+) + NH4(+) + 3-(4-hydroxyphenyl)pyruvate + hydrogen peroxide | intracellular | 1.4.3.2 | SNE_A00840 | -

Genes: SNE_A00840, MetaCyc_GHY3_86_MONOMER

Subsystem: Isoquinoline alkaloid biosynthesis